BPE_RA7 (Devlin-Moyer/macaw): 5-aminoimidazole ribonucleotide biosynthesis II
Organism: an organism or community that the file does not name
5 reactions and 5 genes.

1. phosphoribosylaminemdashglycine ligase;phosphoribosylglycinamidine synthetase;phosphoribosylglycinamide ligase, EC 6.3.4.13
   5-phospho-beta-D-ribosylamine + ATP + glycine → N1-(5-phospho-beta-D-ribosyl)glycinamide + ADP + H+ + phosphate  (system)
   Genes: BP2309

2. phosphoribosylglycinamide formyltransferase
   N1-(5-phospho-beta-D-ribosyl)glycinamide + ATP + formate → N2-formyl-N1-(5-phospho-beta-D-ribosyl)glycinamide + ADP + H+ + phosphate  (system)
   Genes: BP0702

3. phosphoribosylformylglycinamidine synthase;phosphoribosylformylglycinamide synthetase;phosphoribosylformylglycinamidine synthetase, EC 6.3.5.3
   N2-formyl-N1-(5-phospho-beta-D-ribosyl)glycinamide + ATP + L-glutamine + H2O → 2-(formamido)-N1-(5-phospho-beta-D-ribosyl)acetamidine + ADP + L-glutamate + H+ + phosphate  (system)
   Genes: BP2668

4. phosphoribosylformylglycinamide cyclo-ligase;phosphoribosylaminoimidazole synthetase;phosphoribosylformylglycinamidine cyclo-ligase, EC 6.3.3.1
   2-(formamido)-N1-(5-phospho-beta-D-ribosyl)acetamidine + ATP → 5-amino-1-(5-phospho-beta-D-ribosyl)imidazole + ADP + H+ + phosphate  (system)
   Genes: BP0242

5. phosphoribosylpyrophosphate amidotransferase;amidophosphoribosyltransferase, EC 2.4.2.14
   5-phospho-beta-D-ribosylamine + L-glutamate + diphosphate ⇌ L-glutamine + 5-phospho-alpha-D-ribose 1-diphosphate + H2O  (system)
   Genes: BP1415